Path2Models BMID000000142549: Zeatin biosynthesis
Organism: Streptococcus parasanguinis FW213
1 reaction and 1 gene.
The model assigns no subsystems; reactions are grouped by the KEGG pathway of their KEGG reaction, so a group may be only a fragment of its pathway. Arrows are two-way because the pipeline did not curate directions.

- Dimethylallyl diphosphate + polynucleotide <-> diphosphate(3-) + tRNA containing 6-isopentenyladenosine in the intracellular. delta2-isopentenyl-diphosphate:tRNA isopentenyltransferase (EC 2.5.1.75, 2.5.1.8), encoded by Spaf_1373.